De Novo Triacylglycerol Biosynthesis TG(15:0/20:0/20:3(5Z,8Z,11Z)) (SMP0017034, PW017909)

Organism: Homo sapiens
Category: Metabolite Pathway / Metabolic

Summary:
A triglyceride (TG, triacylglycerol, TAG, or triacylglyceride) is an ester derived from glycerol and three fatty acids. Triglycerides are the main constituents of body fat in humans and other animals, as well as vegetable fat. They are also present in the blood to enable the bidirectional transference of adipose fat and blood glucose from the liver, and are a major component of human skin oils. (Wikipedia) De novo biosynthesis of triglycerides is also known as the phosphatidic acid pathway, and it is mainly associated with the liver and adipose tissue. All membrane-localized enzymes are coloured dark green in the image. First, dihydroxyacetone phosphate (or glycerone phosphate) from glycolysis is used by the cytosolic enzyme glycerol-3-phosphate dehydrogenase [NAD(+)] to synthesize sn-glycerol 3-phosphate. Second, the mitochondrial outer membrane enzyme glycerol-3-phosphate acyltransferase esterifies an acyl-group to the sn-1 position of sn-glycerol 3-phosphate to form 1-acyl-sn-glycerol 3-phosphate (lysophosphatidic acid or LPA). The next three steps are localized to the endoplasmic reticulum membrane. The enzyme 1-acyl-sn-glycerol-3-phosphate acyltransferase converts LPA into phosphatidic acid (1,2-diacyl-sn-glycerol 3-phosphate) by esterifying an acyl-group to the sn-2 position of the glycerol backbone. Next, magnesium-dependent phosphatidate phosphatase catalyzes the conversion of phosphatidic acid into diacylglycerol. Last, the enzyme diacylglycerol O-acyltransferase synthesizes triacylglycerol from diacylglycerol and a fatty acyl-CoA.

Reactions and transport:
1. NADH + Dihydroxyacetone phosphate + Hydrogen Ion => NAD + Glycerol 3-phosphate; catalysed by Glycerol-3-phosphate dehydrogenase [NAD(+)], cytoplasmic (GPD1)
2. Pentadecanoyl-CoA + Glycerol 3-phosphate => Coenzyme A + LPA(15:0/0:0); catalysed by Glycerol-3-phosphate acyltransferase 1, mitochondrial (GPAM)
3. Eicosanoyl-CoA + LPA(15:0/0:0) => Coenzyme A + PA(15:0/20:0); catalysed by 1-acyl-sn-glycerol-3-phosphate acyltransferase alpha (AGPAT1)
4. Water + PA(15:0/20:0) => Phosphate + DG(15:0/20:0/0:0); catalysed by Phosphatidate phosphatase LPIN1 (LPIN1)
5. Meadoyl-CoA + DG(15:0/20:0/0:0) => Coenzyme A + TG(15:0/20:0/20:3(5Z,8Z,11Z)); catalysed by Diacylglycerol O-acyltransferase 1 (DGAT1)

Linked pathways:
Glycolysis via Dihydroxyacetone phosphate

Proteins:
Glycerol-3-phosphate acyltransferase 1, mitochondrial (GPAM, Q9HCL2); Glycerol-3-phosphate dehydrogenase [NAD(+)], cytoplasmic (GPD1, P21695); 1-acyl-sn-glycerol-3-phosphate acyltransferase alpha (AGPAT1, Q99943); Diacylglycerol O-acyltransferase 1 (DGAT1, O75907); Phosphatidate phosphatase LPIN1 (LPIN1, Q14693)

Metabolites:
Coenzyme A; DG(15:0/20:0/0:0); Dihydroxyacetone phosphate; Eicosanoyl-CoA; Glycerol 3-phosphate; Hydrogen Ion; LPA(15:0/0:0); Meadoyl-CoA; NAD; NADH; PA(15:0/20:0); Pentadecanoyl-CoA; Phosphate; TG(15:0/20:0/20:3(5Z,8Z,11Z)); Water

References:
PMID 18238778, PMID 21873652, PMID 16214399, PMID 8944226, PMID 24549054, PMID 7772607, PMID 14702039, PMID 17974005